One subsystem of 592978.41 (emmamglass/ProbioticsAndWomensHealth), a genome-scale metabolic model of Mediterraneibacter faecis: 3 reactions and 3 genes.
The model file names no subsystems; reactions are grouped by the subsystem or pathway that their identifiers have in BiGG, VMH, KEGG or MetaCyc, so a group may be only a fragment of its pathway.
The model names genes by KEGG entries, such as rto:RTO_23090. These are probably homologs, not this organism's own genes.

reaction | equation | compartment | EC | gene rule | PMID
Glutamate Racemase | L-Glutamate ⇌ D-Glutamate | cytosol | 5.1.1.3 | rto:RTO_23090 | -
UDP-N-acetylmuramoyl-L-alanine:D-glutamate ligase(ADP-forming) | UDP-N-acetylmuramoyl-L-alanine + ATP + D-Glutamate → UDP-N-acetylmuramoyl-L-alanyl-D-glutamate + ADP + Phosphate + H+ | cytosol | 6.3.2.9 | rto:RTO_16990 | -
UDP-N-acetylmuramate:L-alanine ligase (ADP-forming) | ATP + L-Alanine + UDP-MurNAc → ADP + Phosphate + H+ + UDP-N-acetylmuramoyl-L-alanine | cytosol | 6.3.2.8 | rto:RTO_14700 | -

Genes: rto:RTO_23090, rto:RTO_16990, rto:RTO_14700

Subsystem: D-Glutamine and D-glutamate metabolism